output_orthofinder_from_UTI89 (PaulineGHG/aucomana): colanic acid (Escherichia coli K12) biosynthesis
Organism: an organism or community that the file does not name
4 reactions and 4 genes.

1. putative colanic acid biosynthsis UDP-glucose lipid carrier transferase
   UDP-α-D-glucose + di-trans,octa-cis-undecaprenyl phosphate → UMP + α-D-Glc-PP-Und  (cytosol)
   Genes: LF82_2427

2. putative colanic biosynthesis glycosyl transferase
   α-D-Glc-PP-Und + GDP-β-L-fucose → α-L-Fuc-(1->3)-α-D-Glc-PP-Und + GDP + H+  (cytosol)
   Genes: LF82_2426

3. putative colanic acid biosynthesis acetyltransferase wcaF
   acetyl-CoA + α-L-Fuc-(1->3)-α-D-Glc-PP-Und → 2/3-O-Ac-α-L-Fuc-(1→3)-α-D-Glc-PP-Und + CoA  (cytosol)
   Genes: LF82_2425

4. putative colanic acid biosynthesis glycosyl transferase
   GDP-β-L-fucose + 2/3-O-Ac-α-L-Fuc-(1→3)-α-D-Glc-PP-Und → α-L-Fuc-(1→4)-2/3-O-Ac-α-L-Fuc-(1→3)-α-D-Glc-PP-Und + GDP + H+  (cytosol)
   Genes: LF82_2424

Genes: LF82_2427, LF82_2426, LF82_2425, LF82_2424